Cardiolipin Biosynthesis CL(i-13:0/i-14:0/i-14:0/i-12:0) (SMP0057689, PW058614)

Organism: Homo sapiens
Category: Disease

Description
Cardiolipin (CL) is an important component of the inner mitochondrial membrane where it constitutes about 20% of the total lipid composition. It is essential for the optimal function of numerous enzymes that are involved in mitochondrial energy metabolism. (Wikipedia) Cardiolipin biosynthesis occurs mainly in the mitochondria, but there also exists an alternative synthesis route for CDP-diacylglycerol that takes place in the endoplasmic reticulum. This second route may supplement this pathway. All membrane-localized enzymes are coloured dark green in the image. First, dihydroxyacetone phosphate (or glycerone phosphate) from glycolysis is used by the cytosolic enzyme glycerol-3-phosphate dehydrogenase [NAD(+)] to synthesize sn-glycerol 3-phosphate. Second, the mitochondrial outer membrane enzyme glycerol-3-phosphate acyltransferase esterifies an acyl-group to the sn-1 position of sn-glycerol 3-phosphate to form 1-acyl-sn-glycerol 3-phosphate (lysophosphatidic acid or LPA). Third, the enzyme 1-acyl-sn-glycerol-3-phosphate acyltransferase converts LPA into phosphatidic acid (PA or 1,2-diacyl-sn-glycerol 3-phosphate) by esterifying an acyl-group to the sn-2 position of the glycerol backbone. PA is then transferred to the inner mitochondrial membrane to continue cardiolipin synthesis. Fourth, magnesium-dependent phosphatidate cytidylyltransferase catalyzes the conversion of PA into CDP-diacylglycerol. Fifth, CDP-diacylglycerol--glycerol-3-phosphate 3-phosphatidyltransferase synthesizes phosphatidylglycerophosphate (PGP). Sixth, phosphatidylglycerophosphatase and protein-tyrosine phosphatase dephosphorylates PGP to form phosphatidylglycerol (PG). Last, cardiolipin synthase catalyzes the synthesis of cardiolipin by transferring a phosphatidyl group from a second CDP-diacylglycerol to PG. It requires a divalent metal cation cofactor. Newly synthesized cardiolipins undergo remodeling, a process carried out by the enzyme tafazzin. A mutated tafazzin gene disrupts this post-synthetic remodeling and causes Barth syndrome (BTHS), an X-linked human disease (PMID: 16973164). BTHS patients seem to lack acyl specificity and consequently, many potential cardiolipin species can exist (PMID: 16226238).

Steps
1. NADH + Dihydroxyacetone phosphate + Hydrogen Ion => NAD + Glycerol 3-phosphate; catalysed by Glycerol-3-phosphate dehydrogenase [NAD(+)], cytoplasmic (GPD1)
2. Isotridecanoyl-CoA + Glycerol 3-phosphate => Coenzyme A + LPA(i-13:0/0:0); catalysed by Glycerol-3-phosphate acyltransferase 1, mitochondrial (GPAM)
3. LPA(i-13:0/0:0) + Isotetradecanoyl-CoA => Coenzyme A + PA(i-13:0/i-14:0); catalysed by 1-acyl-sn-glycerol-3-phosphate acyltransferase epsilon (AGPAT5)
4. Cytidine triphosphate + PA(i-13:0/i-14:0) => CDP-DG(i-13:0/i-14:0) + Pyrophosphate; catalysed by Phosphatidate cytidylyltransferase 2 (CDS2); EC 2.7.7.41
5. CDP-DG(i-13:0/i-14:0) + Glycerol 3-phosphate => Cytidine monophosphate + PGP(i-13:0/i-14:0); catalysed by CDP-diacylglycerol--glycerol-3-phosphate 3-phosphatidyltransferase, mitochondrial (PGS1); EC 2.7.8.5
6. Water + PGP(i-13:0/i-14:0) => Phosphate + PG(i-13:0/i-14:0); catalysed by Phosphatidylglycerophosphatase and protein-tyrosine phosphatase 1 (PTPMT1)
7. CDP-DG(i-14:0/i-12:0) + PG(i-13:0/i-14:0) => Cytidine monophosphate + CL(i-13:0/i-14:0/i-14:0/i-12:0); catalysed by Cardiolipin synthase (CRLS1)

Linked pathways
Glycolysis via Dihydroxyacetone phosphate

Proteins
Phosphatidate cytidylyltransferase 2 (CDS2, O95674); Cardiolipin synthase (CRLS1, Q9UJA2); CDP-diacylglycerol--glycerol-3-phosphate 3-phosphatidyltransferase, mitochondrial (PGS1, Q32NB8); Glycerol-3-phosphate acyltransferase 1, mitochondrial (GPAM, Q9HCL2); Glycerol-3-phosphate dehydrogenase [NAD(+)], cytoplasmic (GPD1, P21695); Phosphatidylglycerophosphatase and protein-tyrosine phosphatase 1 (PTPMT1, Q8WUK0); 1-acyl-sn-glycerol-3-phosphate acyltransferase epsilon (AGPAT5, Q9NUQ2)

Metabolites
CDP-DG(i-13:0/i-14:0); CDP-DG(i-14:0/i-12:0); CL(i-13:0/i-14:0/i-14:0/i-12:0); Coenzyme A; Cytidine monophosphate; Cytidine triphosphate; Dihydroxyacetone phosphate; Glycerol 3-phosphate; Hydrogen Ion; Isotetradecanoyl-CoA; Isotridecanoyl-CoA; LPA(i-13:0/0:0); NAD; NADH; PA(i-13:0/i-14:0); PG(i-13:0/i-14:0); PGP(i-13:0/i-14:0); Phosphate; Pyrophosphate; Water

References
PMID 16678169, PMID 21173190, PMID 22409430, PMID 18238778, PMID 16460752, PMID 24549054, PMID 7772607, PMID 14702039, PMID 17974005